A KEGG organism pathway
Organism: Tsukamurella pulmonis (Prokaryotes > Bacteria > Actinomycetota > Tsukamurella) (part 5 of 8)
Genes are placed on KEGG's reference pathway by orthology. The organism may not use every step.

Reaction sequence 72:
3. From the substrate of step 1: Acetyl-CoA <=> Acetyl-[acyl-carrier protein]. Acetyl-CoA + Acyl-carrier protein <=> CoA + Acetyl-[acyl-carrier protein] (R01624, EC 2.3.1.-). Catalysed by fatty acid synthase, bacteria type: TPB0596_32700.
4. Acetyl-[acyl-carrier protein] + Malonyl-[acyl-carrier protein] <=> Acetoacetyl-[acp]. Reaction R04355 (TPB0596_37770, TPB0596_32700), as in step 1 of reaction sequence 1.
- Alternative to steps 3-4: Acetyl-CoA + Malonyl-[acyl-carrier protein] <=> Acetoacetyl-[acp]. Acetyl-CoA + Malonyl-[acyl-carrier protein] <=> Acetoacetyl-[acp] + CoA + CO2 (R10707, EC 2.3.1.180). Catalysed by 3-oxoacyl-[acyl-carrier-protein] synthase III: TPB0596_24790.

Reaction sequence 73 (genes listed for only part of it):
1. L-Leucine <=> 4-Methyl-2-oxopentanoate. L-Leucine + 2-Oxoglutarate <=> 4-Methyl-2-oxopentanoate + L-Glutamate (R01090, EC 2.6.1.42). Catalysed by branched-chain amino acid aminotransferase: TPB0596_18060.
2. 4-Methyl-2-oxopentanoate + Enzyme N6-(lipoyl)lysine => [Dihydrolipoyllysine-residue (2-methylpropanoyl)transferase] S-(3-methylbutanoyl)dihydrolipoyllysine. Reaction R07601 then R07602. No gene is listed for this step.
3. [Dihydrolipoyllysine-residue (2-methylpropanoyl)transferase] S-(3-methylbutanoyl)dihydrolipoyllysine <=> 3-Methylbutanoyl-CoA + Enzyme N6-(dihydrolipoyl)lysine. Reaction R04097. No gene is listed for this step.
4. Enzyme N6-(dihydrolipoyl)lysine <=> Enzyme N6-(lipoyl)lysine. Reaction R07618 (TPB0596_40060), as in step 6 of reaction sequence 6.
5. From the product of step 3: 3-Methylbutanoyl-CoA <=> 3-Methylcrotonyl-CoA. 3-Methylbutanoyl-CoA + FAD <=> 3-Methylcrotonyl-CoA + FADH2 (R04095, EC 1.3.8.7). Catalysed by acyl-CoA dehydrogenase: TPB0596_14380, TPB0596_16500, acd, TPB0596_44940.
6. 3-Methylcrotonyl-CoA <=> 3-Methylglutaconyl-CoA. ATP + 3-Methylcrotonyl-CoA + HCO3- <=> ADP + Orthophosphate + 3-Methylglutaconyl-CoA (R04138, EC 6.4.1.4). Catalysed by 3-methylcrotonyl-CoA carboxylase alpha subunit: TPB0596_09170; 3-methylcrotonyl-CoA carboxylase beta subunit: TPB0596_09160.
7. 3-Methylglutaconyl-CoA <=> (S)-3-Hydroxy-3-methylglutaryl-CoA. Reaction R02085. No gene is listed for this step.
8. (S)-3-Hydroxy-3-methylglutaryl-CoA <=> Acetoacetate. Reaction R01360. No gene is listed for this step.

Reaction sequence 74 (genes listed for only part of it):
1. L-Valine <=> 3-Methyl-2-oxobutanoic acid. Reaction R01214 (TPB0596_18060), as in step 5 of reaction sequence 7.
2. 3-Methyl-2-oxobutanoic acid <=> 2-Dehydropantoate. 5,10-Methylenetetrahydrofolate + 3-Methyl-2-oxobutanoic acid + H2O <=> Tetrahydrofolate + 2-Dehydropantoate (R01226, EC 2.1.2.11). Catalysed by 3-methyl-2-oxobutanoate hydroxymethyltransferase: panB (TPB0596_17780).
3. 2-Dehydropantoate <=> (R)-Pantoate. Reaction R02472. No gene is listed for this step.
4. New starting compound: L-Aspartate <=> beta-Alanine. L-Aspartate <=> beta-Alanine + CO2 (R00489, EC 4.1.1.11, 4.1.1.15). Catalysed by aspartate 1-decarboxylase: panD (TPB0596_05890); glutamate decarboxylase: gadB.
5. (R)-Pantoate + beta-Alanine <=> Pantothenate. ATP + (R)-Pantoate + beta-Alanine <=> AMP + Diphosphate + Pantothenate (R02473, EC 6.3.2.1). Catalysed by pantoate--beta-alanine ligase: panC (TPB0596_05880).

Reaction sequence 75 (genes listed for only part of it):
1. D-Gluconic acid <=> 2-Dehydro-3-deoxy-D-gluconate. Reaction R01538. No gene is listed for this step.
2. 2-Dehydro-3-deoxy-D-gluconate <=> 2-Dehydro-3-deoxy-6-phospho-D-gluconate. ATP + 2-Dehydro-3-deoxy-D-gluconate <=> ADP + 2-Dehydro-3-deoxy-6-phospho-D-gluconate (R01541, EC 2.7.1.45). Catalysed by 2-dehydro-3-deoxygluconokinase: TPB0596_14580.
3. 2-Dehydro-3-deoxy-6-phospho-D-gluconate <=> D-Glyceraldehyde 3-phosphate + Pyruvate (R05605, EC 4.1.2.14). Catalysed by 2-dehydro-3-deoxyphosphogluconate aldolase / (4S)-4-hydroxy-2-oxoglutarate aldolase: eda (TPB0596_14610).
4. D-Glyceraldehyde 3-phosphate <=> 3-Phospho-D-glyceroyl phosphate. Reaction R01061 (TPB0596_17380, TPB0596_19700), as in step 6 of reaction sequence 8.
5. 3-Phospho-D-glyceroyl phosphate <=> 3-Phospho-D-glycerate. Reaction R01512 (pgk), as in step 7 of reaction sequence 8.

Reaction sequence 76 (genes listed for only part of it):
1. GTP <=> (8S)-3',8-Cyclo-7,8-dihydroguanosine 5'-triphosphate. GTP + S-Adenosyl-L-methionine + Reduced acceptor <=> (8S)-3',8-Cyclo-7,8-dihydroguanosine 5'-triphosphate + 5'-Deoxyadenosine + L-Methionine + Acceptor (R09394, EC 4.1.99.22). Catalysed by GTP 3',8-cyclase: moaA (TPB0596_08360).
2. (8S)-3',8-Cyclo-7,8-dihydroguanosine 5'-triphosphate <=> Precursor Z. (8S)-3',8-Cyclo-7,8-dihydroguanosine 5'-triphosphate + H2O <=> Precursor Z + Diphosphate (R11372, EC 4.6.1.17). Catalysed by cyclic pyranopterin monophosphate synthase: moaC (TPB0596_08300).
3. Precursor Z <=> Molybdopterin. Precursor Z + 2 Thiocarboxy-[sulfur-carrier protein] <=> Molybdopterin + 2 Sulfur-carrier protein (R09395, EC 2.8.1.12). Catalysed by molybdopterin synthase catalytic subunit: moaE (TPB0596_08320).
4. Molybdopterin <=> Adenylated molybdopterin. Reaction R09726. No gene is listed for this step.
5. Adenylated molybdopterin <=> Molybdoenzyme molybdenum cofactor. Adenylated molybdopterin + Molybdate <=> Molybdoenzyme molybdenum cofactor + AMP + H2O (R09735, EC 2.10.1.1). Catalysed by molybdopterin molybdotransferase: TPB0596_09770, TPB0596_40480.

Reaction sequence 77 (genes listed for only part of it):
1. L-Glutamate + L-Cysteine <=> gamma-L-Glutamyl-L-cysteine. ATP + L-Glutamate + L-Cysteine <=> ADP + Orthophosphate + gamma-L-Glutamyl-L-cysteine (R00894, EC 6.3.2.2). Catalysed by glutamate---cysteine ligase: gshA (TPB0596_00200); glutamate---cysteine ligase / carboxylate-amine ligase: TPB0596_40670.
2. New starting compound: L-Histidine <=> Hercynine. L-Histidine + 3 S-Adenosyl-L-methionine + H+ <=> Hercynine + 3 S-Adenosyl-L-homocysteine (R01169, EC 2.1.1.44). Catalysed by L-histidine Nalpha-methyltransferase: egtD (TPB0596_00170).
3. gamma-L-Glutamyl-L-cysteine + Hercynine <=> gamma-L-Glutamyl-S-(hercyn-2-yl)-L-cysteine S-oxide. Hercynine + gamma-L-Glutamyl-L-cysteine + Oxygen <=> gamma-L-Glutamyl-S-(hercyn-2-yl)-L-cysteine S-oxide + H2O (R11013, EC 1.14.99.50). Catalysed by gamma-glutamyl hercynylcysteine S-oxide synthase: egtB (TPB0596_00190).
4. gamma-L-Glutamyl-S-(hercyn-2-yl)-L-cysteine S-oxide <=> S-(Hercyn-2-yl)-L-cysteine S-oxide. gamma-L-Glutamyl-S-(hercyn-2-yl)-L-cysteine S-oxide + H2O <=> S-(Hercyn-2-yl)-L-cysteine S-oxide + L-Glutamate (R11021, EC 3.5.1.118). Catalysed by gamma-glutamyl hercynylcysteine S-oxide hydrolase: egtC (TPB0596_00180).
5. S-(Hercyn-2-yl)-L-cysteine S-oxide <=> Ergothioneine. Reaction R11023. No gene is listed for this step.

Reaction sequence 78:
1. Chorismate <=> Prephenate (R01715, EC 5.4.99.5). Catalysed by chorismate mutase: TPB0596_09040.
2. Prephenate <=> Phenylpyruvate. Prephenate <=> Phenylpyruvate + H2O + CO2 (R01373, EC 4.2.1.51). Catalysed by prephenate dehydratase: pheA (TPB0596_02260).
3. Phenylpyruvate <=> L-Phenylalanine. L-Phenylalanine + 2-Oxoglutarate <=> Phenylpyruvate + L-Glutamate (R00694, EC 2.6.1.9). Catalysed by histidinol-phosphate aminotransferase: hisC, pat.

Reaction sequence 79:
1. Chorismate <=> Prephenate. Reaction R01715 (TPB0596_09040), as in step 1 of reaction sequence 78.
2. Prephenate <=> 3-(4-Hydroxyphenyl)pyruvate. Prephenate + NAD+ <=> 3-(4-Hydroxyphenyl)pyruvate + CO2 + NADH + H+ (R01728, EC 1.3.1.12). Catalysed by prephenate dehydrogenase: tyrA (TPB0596_44110).
3. 3-(4-Hydroxyphenyl)pyruvate <=> L-Tyrosine. L-Tyrosine + 2-Oxoglutarate <=> 3-(4-Hydroxyphenyl)pyruvate + L-Glutamate (R00734, EC 2.6.1.9). Catalysed by histidinol-phosphate aminotransferase: hisC, pat.

Reaction sequence 80:
1. Dimethylallyl diphosphate + Isopentenyl diphosphate <=> Geranyl diphosphate. Dimethylallyl diphosphate + Isopentenyl diphosphate <=> Diphosphate + Geranyl diphosphate (R01658, EC 2.5.1.1). Catalysed by geranylgeranyl diphosphate synthase, type I: TPB0596_18580.
2. Geranyl diphosphate + Isopentenyl diphosphate <=> trans,trans-Farnesyl diphosphate. Geranyl diphosphate + Isopentenyl diphosphate <=> Diphosphate + trans,trans-Farnesyl diphosphate (R02003, EC 2.5.1.10). Catalysed by geranylgeranyl diphosphate synthase, type I: TPB0596_18580.
3. trans,trans-Farnesyl diphosphate + Isopentenyl diphosphate <=> Geranylgeranyl diphosphate. trans,trans-Farnesyl diphosphate + Isopentenyl diphosphate <=> Diphosphate + Geranylgeranyl diphosphate (R02061, EC 2.5.1.29). Catalysed by geranylgeranyl diphosphate synthase, type I: TPB0596_18580.

Reaction sequence 81 (genes listed for only part of it):
1. Tetrahydrofolate <=> 5,10-Methylenetetrahydrofolate. 5,10-Methylenetetrahydrofolate + Glycine + H2O <=> Tetrahydrofolate + L-Serine (R00945, EC 2.1.2.1). Catalysed by glycine hydroxymethyltransferase: glyA (TPB0596_35790).
2. 5,10-Methylenetetrahydrofolate <=> 5,10-Methenyltetrahydrofolate. 5,10-Methylenetetrahydrofolate + NADP+ <=> 5,10-Methenyltetrahydrofolate + NADPH (R01220, EC 1.5.1.5). Catalysed by methylenetetrahydrofolate dehydrogenase (NADP+) / methenyltetrahydrofolate cyclohydrolase: folD_1 (TPB0596_00810), folD_2 (TPB0596_11520), TPB0596_20910.
3. 5,10-Methenyltetrahydrofolate <=> 10-Formyltetrahydrofolate. 5,10-Methenyltetrahydrofolate + H2O <=> 10-Formyltetrahydrofolate + H+ (R01655, EC 3.5.4.9). Catalysed by methylenetetrahydrofolate dehydrogenase (NADP+) / methenyltetrahydrofolate cyclohydrolase: folD_1, folD_2, TPB0596_20910.
4. 10-Formyltetrahydrofolate <=> Tetrahydrofolate. Reaction R00943. No gene is listed for this step.

Reaction sequence 82 (genes listed for only part of it):
1. Pyruvate <=> (R)-2-Methylmalate. Reaction R07399. No gene is listed for this step.
2. (R)-2-Methylmalate <=> 2-Methylmaleate. (R)-2-Methylmalate <=> 2-Methylmaleate + H2O (R03896, EC 4.2.1.35). Catalysed by 3-isopropylmalate/(R)-2-methylmalate dehydratase large subunit: leuC; 3-isopropylmalate/(R)-2-methylmalate dehydratase small subunit: leuD.
3. 2-Methylmaleate <=> D-erythro-3-Methylmalate. 2-Methylmaleate + H2O <=> D-erythro-3-Methylmalate (R03898, EC 4.2.1.35). Catalysed by 3-isopropylmalate/(R)-2-methylmalate dehydratase large subunit: leuC; 3-isopropylmalate/(R)-2-methylmalate dehydratase small subunit: leuD.
4. D-erythro-3-Methylmalate <=> 2-Oxobutanoate. 2-Oxobutanoate + CO2 + NADH + H+ <=> D-erythro-3-Methylmalate + NAD+ (R00994, EC 1.1.1.85). Catalysed by 3-isopropylmalate dehydrogenase: leuB.

Reaction sequence 83 (genes listed for only part of it):
1. 5-(2-Hydroxyethyl)-4-methylthiazole <=> 4-Methyl-5-(2-phosphooxyethyl)thiazole. Reaction R04448. No gene is listed for this step.
2. New starting compound: 4-Amino-5-hydroxymethyl-2-methylpyrimidine <=> 4-Amino-2-methyl-5-(phosphooxymethyl)pyrimidine. ATP + 4-Amino-5-hydroxymethyl-2-methylpyrimidine <=> ADP + 4-Amino-2-methyl-5-(phosphooxymethyl)pyrimidine (R03471, EC 2.7.1.49). Catalysed by hydroxymethylpyrimidine/phosphomethylpyrimidine kinase: thiD_1, thiD_2.
3. 4-Amino-2-methyl-5-(phosphooxymethyl)pyrimidine <=> 4-Amino-5-hydroxymethyl-2-methylpyrimidine diphosphate. Reaction R04509 (thiD_1, thiD_2), as in step 7 of reaction sequence 67.
4. 4-Amino-5-hydroxymethyl-2-methylpyrimidine diphosphate + 4-Methyl-5-(2-phosphooxyethyl)thiazole <=> Thiamin monophosphate. 4-Amino-5-hydroxymethyl-2-methylpyrimidine diphosphate + 4-Methyl-5-(2-phosphooxyethyl)thiazole <=> Diphosphate + Thiamin monophosphate (R03223, EC 2.5.1.3). Catalysed by thiamine-phosphate pyrophosphorylase: thiE.

Reaction sequence 84:
1. Starch <=> D-Glucose 1-phosphate. Starch + Orthophosphate <=> Amylose + D-Glucose 1-phosphate (R02111, EC 2.4.1.1). Catalysed by glycogen phosphorylase: TPB0596_34900.
2. D-Glucose 1-phosphate <=> D-Glucose 6-phosphate (R08639, EC 5.4.2.2). Catalysed by phosphoglucomutase: pgm.

Reaction sequence 85 (genes listed for only part of it):
1. Lycopene <=> gamma-Carotene (R05341, EC 5.5.1.19). Catalysed by lycopene beta-cyclase: TPB0596_20180.
2. gamma-Carotene <=> beta-Carotene (R03824, EC 5.5.1.19). Catalysed by lycopene beta-cyclase: TPB0596_20180.
3. beta-Carotene => beta-Cryptoxanthin. Reaction R07558. No gene is listed for this step.
4. beta-Cryptoxanthin => Zeaxanthin. Reaction R07559. No gene is listed for this step.

Further reactions:
- (25R)-3alpha,7alpha,12alpha-Trihydroxy-5beta-cholestan-26-oyl-CoA <=> (25S)-3alpha,7alpha,12alpha-Trihydroxy-5beta-cholestan-26-oyl-CoA (R08734, EC 5.1.99.4). Catalysed by alpha-methylacyl-CoA racemase: TPB0596_37550.
- (25R)-3alpha,7alpha-Dihydroxy-5beta-cholestanoyl-CoA <=> (25S)-3alpha,7alpha-Dihydroxy-5beta-cholestanoyl-CoA (R08739, EC 5.1.99.4). Catalysed by alpha-methylacyl-CoA racemase: TPB0596_37550.
- 3-Hydroxypropionyl-CoA <=> Propenoyl-CoA. 3-Hydroxypropionyl-CoA <=> Propenoyl-CoA + H2O (R03045, EC 4.2.1.17). Catalysed by enoyl-CoA hydratase: paaG_1; 3-hydroxyacyl-CoA dehydrogenase / enoyl-CoA hydratase / 3-hydroxybutyryl-CoA epimerase: fadB_1, fadB_2.
- Propenoyl-CoA <=> Propanoyl-CoA. Propanoyl-CoA + NADP+ <=> Propenoyl-CoA + NADPH + H+ (R00919, EC 1.3.1.-). Catalysed by acrylyl-CoA reductase (NADPH): TPB0596_35380.
- Ultra-long-chain di-unsaturated 3-oxo-fatty acyl-[acyl-carrier protein] <=> Ultra-long-chain di-unsaturated (3R)-3-hydroxyacyl-[acyl-carrier protein]. Ultra-long-chain di-unsaturated (3R)-3-hydroxyacyl-[acyl-carrier protein] + NADP+ <=> Ultra-long-chain di-unsaturated 3-oxo-fatty acyl-[acyl-carrier protein] + NADPH + H+ (R13271, EC 1.1.1.-). Catalysed by meromycolic acid 3-oxoacyl-[acyl-carrier protein] reductase: TPB0596_25110.
- Ultra-long-chain di-unsaturated (3R)-3-hydroxyacyl-[acyl-carrier protein] <=> Ultra-long-chain di-unsaturated trans-2-enoyl-[acyl-carrier protein]. Ultra-long-chain di-unsaturated (3R)-3-hydroxyacyl-[acyl-carrier protein] <=> Ultra-long-chain di-unsaturated trans-2-enoyl-[acyl-carrier protein] + H2O (R13272, EC 4.2.1.-). Catalysed by meromycolic acid (3R)-3-hydroxyacyl-[acyl-carrier protein] dehydratase HadB: hadB.
- Ultra-long-chain di-unsaturated trans-2-enoyl-[acyl-carrier protein] <=> Ultra-long-chain di-unsaturated acyl-[acyl-carrier protein]. Ultra-long-chain di-unsaturated acyl-[acyl-carrier protein] + NAD+ <=> Ultra-long-chain di-unsaturated trans-2-enoyl-[acyl-carrier protein] + NADH + H+ (R13273, EC 1.3.1.118). Catalysed by meromycolic acid enoyl-[acyl-carrier protein] reductase: TPB0596_25100.
- OPC8-CoA <=> trans-2-Enoyl-OPC8-CoA. OPC8-CoA + FAD <=> trans-2-Enoyl-OPC8-CoA + FADH2 (R07888, EC 1.3.3.6). Catalysed by acyl-CoA oxidase: TPB0596_06890.
- 3-Oxo-OPC8-CoA <=> OPC6-CoA. OPC6-CoA + Acetyl-CoA <=> CoA + 3-Oxo-OPC8-CoA (R07891, EC 2.3.1.16). Catalysed by acetyl-CoA acyltransferase: TPB0596_29100, atoB_3, atoB_4, fadA.
- OPC6-CoA <=> trans-2-Enoyl-OPC6-CoA. OPC6-CoA + FAD <=> trans-2-Enoyl-OPC6-CoA + FADH2 (R07892, EC 1.3.3.6). Catalysed by acyl-CoA oxidase: TPB0596_06890.
- 3-Oxo-OPC6-CoA <=> OPC4-CoA. OPC4-CoA + Acetyl-CoA <=> CoA + 3-Oxo-OPC6-CoA (R07895, EC 2.3.1.16). Catalysed by acetyl-CoA acyltransferase: TPB0596_29100, atoB_3, atoB_4, fadA.
- OPC4-CoA <=> trans-2-Enoyl-OPC4-CoA. OPC4-CoA + FAD <=> trans-2-Enoyl-OPC4-CoA + FADH2 (R07896, EC 1.3.3.6). Catalysed by acyl-CoA oxidase: TPB0596_06890.
- 3-Oxo-OPC4-CoA <=> (+)-7-Isojasmonic acid CoA. (+)-7-Isojasmonic acid CoA + Acetyl-CoA <=> CoA + 3-Oxo-OPC4-CoA (R07899, EC 2.3.1.16). Catalysed by acetyl-CoA acyltransferase: TPB0596_29100, atoB_3, atoB_4, fadA.
- (2S)-Ethylmalonyl-CoA <=> (2R)-Ethylmalonyl-CoA (R09979, EC 5.1.99.1). Catalysed by methylmalonyl-CoA/ethylmalonyl-CoA epimerase: mce.
- 2-Oxoglutarate <=> L-Glutamate. L-Glutamate + NADP+ + H2O <=> 2-Oxoglutarate + Ammonia + NADPH + H+ (R00248, EC 1.4.1.13, 1.4.1.4). Catalysed by glutamate dehydrogenase (NADP+): TPB0596_19340; glutamate synthase (NADPH) large chain: TPB0596_01840, gltB (TPB0596_32210); glutamate synthase (NADPH) small chain: gltD (TPB0596_01850).
- D-Erythrose 4-phosphate + Glycerone phosphate <=> Sedoheptulose 1,7-bisphosphate. Sedoheptulose 1,7-bisphosphate <=> Glycerone phosphate + D-Erythrose 4-phosphate (R01829, EC 4.1.2.13). Catalysed by fructose-bisphosphate aldolase, class II: TPB0596_05390.
- 5'-Methylthioadenosine <=> S-Methyl-5-thio-D-ribose 1-phosphate. 5'-Methylthioadenosine + Orthophosphate <=> Adenine + S-Methyl-5-thio-D-ribose 1-phosphate (R01402, EC 2.4.2.28). Catalysed by 5'-methylthioadenosine phosphorylase: mtnP (TPB0596_04210); purine-nucleoside/S-methyl-5'-thioadenosine phosphorylase / adenosine deaminase: TPB0596_18780.
- Cobalt-sirohydrochlorin <=> Cobalt-factor III. Cobalt-sirohydrochlorin + S-Adenosyl-L-methionine <=> Cobalt-factor III + S-Adenosyl-L-homocysteine (R05808, EC 2.1.1.151). Catalysed by precorrin-2 C20-methyltransferase / precorrin-3B C17-methyltransferase: TPB0596_23920.
- Cobalt-precorrin 4 <=> Cobalt-precorrin 5A. Cobalt-precorrin 4 + S-Adenosyl-L-methionine <=> Cobalt-precorrin 5A + S-Adenosyl-L-homocysteine (R05810, EC 2.1.1.271). Catalysed by precorrin-4/cobalt-precorrin-4 C11-methyltransferase: cobM.
- Cobalt-precorrin 6 <=> Cobalt-dihydro-precorrin 6. Cobalt-precorrin 6 + NADH + H+ <=> Cobalt-dihydro-precorrin 6 + NAD+ (R05812, EC 1.3.1.106). Catalysed by precorrin-6A/cobalt-precorrin-6A reductase: cobK.
- Cobalt-dihydro-precorrin 6 <=> Cobalt-precorrin 7. Cobalt-dihydro-precorrin 6 + S-Adenosyl-L-methionine <=> Cobalt-precorrin 7 + S-Adenosyl-L-homocysteine + CO2 (R07774, EC 2.1.1.196). Catalysed by precorrin-6B C5,15-methyltransferase / cobalt-precorrin-6B C5,C15-methyltransferase: TPB0596_24020.
- Cobalt-precorrin 7 <=> Cobalt-precorrin 8. Cobalt-precorrin 7 + S-Adenosyl-L-methionine <=> Cobalt-precorrin 8 + S-Adenosyl-L-homocysteine (R07775, EC 2.1.1.289). Catalysed by precorrin-6B C5,15-methyltransferase / cobalt-precorrin-6B C5,C15-methyltransferase: TPB0596_24020.
- Cobalt-precorrin 8 <=> Cobyrinate (R05814, EC 5.4.99.60). Catalysed by precorrin-8X/cobalt-precorrin-8 methylmutase: cobH.
- Cobyrinate <=> Cob(II)yrinate a,c diamide. Cobyrinate + 2 L-Glutamine + 2 ATP + 2 H2O <=> Cob(II)yrinate a,c diamide + 2 L-Glutamate + 2 ADP + 2 Orthophosphate (R05815, EC 6.3.5.11). Catalysed by cobyrinic acid a,c-diamide synthase: cobB_1.
- Dolichyl phosphate D-mannose + [Protein]-L-serine <=> (Man)1 (Ser/Thr)1. Dolichyl phosphate D-mannose + [Protein]-L-serine <=> Dolichyl phosphate + G13027 (R07620, EC 2.4.1.109). Catalysed by dolichyl-phosphate-mannose-protein mannosyltransferase: TPB0596_10570.
- L-2-Aminoadipate <=> 2-Oxoadipate. L-2-Aminoadipate + 2-Oxoglutarate <=> 2-Oxoadipate + L-Glutamate (R01939, EC 2.6.1.39). Catalysed by 2-aminoadipate transaminase: TPB0596_12900.
- D-Glycerate <=> 2-Phospho-D-glycerate. D-Glycerate + ATP <=> 2-Phospho-D-glycerate + ADP (R08572, EC 2.7.1.165). Catalysed by glycerate 2-kinase: glxK (TPB0596_33100).
- 2-Phosphoglycolate <=> Glycolate. 2-Phosphoglycolate + H2O <=> Glycolate + Orthophosphate (R01334, EC 3.1.3.18). Catalysed by phosphoglycolate phosphatase: TPB0596_21340.
- Glycolate + Oxygen <=> Glyoxylate + Hydrogen peroxide (R00475, EC 1.1.3.15). Catalysed by glycolate dehydrogenase FAD-linked subunit: TPB0596_02550.
- Glyoxylate + L-Glutamate <=> 2-Oxoglutarate + Glycine. Glycine + 2-Oxoglutarate <=> Glyoxylate + L-Glutamate (R00372, EC 2.6.1.-). Catalysed by 2-aminoadipate transaminase: TPB0596_12900.
- Glyoxylate <=> Glycine. L-Alanine + Glyoxylate <=> Pyruvate + Glycine (R00369, EC 2.6.1.-). Catalysed by 2-aminoadipate transaminase: TPB0596_12900.
- D-Ribulose 1-phosphate <=> Glycerone phosphate. D-Ribulose 1-phosphate <=> Glycerone phosphate + Glycolaldehyde (R12696, EC 4.1.2.17). Catalysed by L-fuculose-phosphate aldolase: TPB0596_43130.
- 2-Methoxy-6-all-trans-polyprenyl-1,4-benzoquinol <=> 5-Methoxy-2-methyl-3-(all-trans-polyprenyl)benzene-1,4-diol. S-Adenosyl-L-methionine + 2-Methoxy-6-all-trans-polyprenyl-1,4-benzoquinol <=> S-Adenosyl-L-homocysteine + 5-Methoxy-2-methyl-3-(all-trans-polyprenyl)benzene-1,4-diol (R09737, EC 2.1.1.201). Catalysed by demethylmenaquinone methyltransferase / 2-methoxy-6-polyprenyl-1,4-benzoquinol methylase: menG.
- UDP-glucose <=> UDP-glucuronate. UDP-glucose + H2O + 2 NAD+ <=> UDP-glucuronate + 2 NADH + 2 H+ (R00286, EC 1.1.1.22). Catalysed by UDPglucose 6-dehydrogenase: TPB0596_14770.
- Xylitol <=> D-Xylulose. Xylitol + NAD+ <=> D-Xylulose + NADH + H+ (R01896, EC 1.1.1.14). Catalysed by L-iditol 2-dehydrogenase: TPB0596_21450.
- D-Xylulose <=> D-Xylulose 5-phosphate. ATP + D-Xylulose <=> ADP + D-Xylulose 5-phosphate (R01639, EC 2.7.1.17). Catalysed by xylulokinase: xylB (TPB0596_21470).
- 4-Methylbenzyl alcohol <=> p-Tolualdehyde. 4-Methylbenzyl alcohol + NAD+ <=> p-Tolualdehyde + NADH + H+ (R05282, EC 1.1.1.90). Catalysed by aryl-alcohol dehydrogenase: TPB0596_21970.
- 2-Methylbenzyl alcohol <=> 2-Methylbenzaldehyde. 2-Methylbenzyl alcohol + NAD+ <=> 2-Methylbenzaldehyde + NADH + H+ (R05348, EC 1.1.1.90). Catalysed by aryl-alcohol dehydrogenase: TPB0596_21970.
- 3-Methylbenzyl alcohol <=> 3-Methylbenzaldehyde. 3-Methylbenzyl alcohol + NAD+ <=> 3-Methylbenzaldehyde + NADH + H+ (R05347, EC 1.1.1.90). Catalysed by aryl-alcohol dehydrogenase: TPB0596_21970.
- 5-Carboxy-2-pentenoyl-CoA <=> (3S)-3-Hydroxyadipyl-CoA. 5-Carboxy-2-pentenoyl-CoA + H2O <=> (3S)-3-Hydroxyadipyl-CoA (R06942, EC 4.2.1.17). Catalysed by enoyl-CoA hydratase: paaG_1; 3-hydroxyacyl-CoA dehydrogenase / enoyl-CoA hydratase / 3-hydroxybutyryl-CoA epimerase: fadB_1, fadB_2.
- (3S)-3-Hydroxyadipyl-CoA <=> 3-Oxoadipyl-CoA. (3S)-3-Hydroxyadipyl-CoA + NAD+ <=> 3-Oxoadipyl-CoA + NADH + H+ (R06941, EC 1.1.1.157, 1.1.1.35). Catalysed by 3-hydroxybutyryl-CoA dehydrogenase: TPB0596_23430, TPB0596_36670, TPB0596_40000; 3-hydroxyacyl-CoA dehydrogenase / enoyl-CoA hydratase / 3-hydroxybutyryl-CoA epimerase: fadB_1, fadB_2.
- 3-Oxoadipyl-CoA <=> Succinyl-CoA. Succinyl-CoA + Acetyl-CoA <=> CoA + 3-Oxoadipyl-CoA (R00829, EC 2.3.1.16). Catalysed by acetyl-CoA acyltransferase: TPB0596_29100, atoB_3, atoB_4, fadA.
- L-Galactose <=> L-Galactono-1,4-lactone. L-Galactose + NAD+ <=> L-Galactono-1,4-lactone + NADH + H+ (R07675, EC 1.1.1.122). Catalysed by D-threo-aldose 1-dehydrogenase: TPB0596_07690.
- Pyruvate <=> L-Alanine. L-Alanine + 2-Oxoglutarate <=> Pyruvate + L-Glutamate (R00258, EC 2.6.1.2). Catalysed by alanine-synthesizing transaminase: TPB0596_04810, TPB0596_30290.
- (6Z,9Z,12Z,15Z,18Z,21Z)-Tetracosahexaenoyl-CoA => (2E,6Z,9Z,12Z,15Z,18Z,21Z)-Tetracosaheptaenoyl-CoA. (6Z,9Z,12Z,15Z,18Z,21Z)-Tetracosahexaenoyl-CoA + Oxygen <=> (2E,6Z,9Z,12Z,15Z,18Z,21Z)-Tetracosaheptaenoyl-CoA + Hydrogen peroxide (R07934, EC 1.3.3.6). Catalysed by acyl-CoA oxidase: TPB0596_06890.
- (6Z,9Z,12Z,15Z,18Z)-Tetracosapentaenoyl-CoA => (2E,6Z,9Z,12Z,15Z,18Z)-Tetracosahexaenoyl-CoA. (6Z,9Z,12Z,15Z,18Z)-Tetracosapentaenoyl-CoA + Oxygen <=> (2E,6Z,9Z,12Z,15Z,18Z)-Tetracosahexaenoyl-CoA + Hydrogen peroxide (R07950, EC 1.3.3.6). Catalysed by acyl-CoA oxidase: TPB0596_06890.
- Anthraniloyl-CoA <=> 2-Methylquinolin-4-ol. Anthraniloyl-CoA + 2 Malonyl-CoA <=> 2-Methylquinolin-4-ol + 3 CO2 + 3 CoA (R12049, EC 2.3.1.-). Catalysed by acyl carrier protein: acpM (TPB0596_17520), TPB0596_37810.
- Indoleglycerol phosphate <=> Indole. Indoleglycerol phosphate <=> Indole + D-Glyceraldehyde 3-phosphate (R02340, EC 4.2.1.20). Catalysed by tryptophan synthase alpha chain: trpA; tryptophan synthase beta chain: trpB; tryptophan synthase beta chain: TPB0596_24780.
- Acetate <=> Acetyl-CoA. ATP + Acetate + CoA <=> AMP + Diphosphate + Acetyl-CoA (R00235, EC 6.2.1.1). Catalysed by acetyl-CoA synthetase: acs (TPB0596_34990), acsA (TPB0596_42750).
- 5,10-Methylenetetrahydrofolate <=> 5-Methyltetrahydrofolate. 5-Methyltetrahydrofolate + NAD+ <=> 5,10-Methylenetetrahydrofolate + NADH + H+ (R07168, EC 1.5.1.54). Catalysed by methylenetetrahydrofolate reductase (NADH): TPB0596_18590.
- 2-Oxo-3-hydroxy-4-phosphobutanoate <=> O-Phospho-4-hydroxy-L-threonine. O-Phospho-4-hydroxy-L-threonine + 2-Oxoglutarate <=> 2-Oxo-3-hydroxy-4-phosphobutanoate + L-Glutamate (R05085, EC 2.6.1.52). Catalysed by phosphoserine aminotransferase: serC.
- Pyridoxine phosphate <=> Pyridoxal phosphate. Pyridoxine phosphate + Oxygen <=> Hydrogen peroxide + Pyridoxal phosphate (R00278, EC 1.4.3.5). Catalysed by pyridoxamine 5'-phosphate oxidase: pdxH (TPB0596_08590).
- L-4-Hydroxyphenylglycine + L-Arginine + L-Serine <=> Nocardicin G. 5 ATP + 3 L-4-Hydroxyphenylglycine + L-Arginine + L-Serine + H2O <=> 5 AMP + 5 Diphosphate + Nocardicin G + L-4-Hydroxyphenylglycyl-L-arginine (R10880). Catalysed by MbtH protein: TPB0596_40300, TPB0596_43500.
- O-Phospho-L-serine <=> N-[(2S)-2-Amino-2-carboxyethyl]-L-glutamate. O-Phospho-L-serine + L-Glutamate <=> N-[(2S)-2-Amino-2-carboxyethyl]-L-glutamate + Orthophosphate (R11705, EC 2.5.1.140). Catalysed by N-(2-amino-2-carboxyethyl)-L-glutamate synthase: TPB0596_37840.
- Thiamin monophosphate <=> Thiamine. Thiamin monophosphate + H2O <=> Thiamine + Orthophosphate (R02135, EC 3.1.3.1, 3.1.3.100). Catalysed by alkaline phosphatase: phoA; ribosome biogenesis GTPase / thiamine phosphate phosphatase: TPB0596_13700.
- 2-trans,6-trans-Farnesal <=> Farnesoic acid. 2-trans,6-trans-Farnesal + NAD+ + H2O <=> Farnesoic acid + NADH + H+ (R08146, EC 1.2.1.3). Catalysed by aldehyde dehydrogenase (NAD+): TPB0596_40350.
- L-Threonine <=> 2-Oxobutanoate. L-Threonine <=> 2-Oxobutanoate + Ammonia (R00996, EC 4.3.1.19). Catalysed by threonine dehydratase: ilvA (TPB0596_26060).
- Ammonia <=> L-Glutamine. ATP + L-Glutamate + Ammonia <=> ADP + Orthophosphate + L-Glutamine (R00253, EC 6.3.1.2). Catalysed by glutamine synthetase: glnA (TPB0596_17820), TPB0596_17900.
- Propanoyl-CoA <=> Propenoyl-CoA. Propanoyl-CoA + Oxygen <=> Propenoyl-CoA + Hydrogen peroxide (R12356, EC 1.3.3.6). Catalysed by acyl-CoA oxidase: TPB0596_06890.
- 3-Oxopropanoate <=> Acetyl-CoA. 3-Oxopropanoate + CoA + NAD+ <=> Acetyl-CoA + CO2 + NADH + H+ (R00705, EC 1.2.1.18, 1.2.1.27). Catalysed by malonate-semialdehyde dehydrogenase (acetylating) / methylmalonate-semialdehyde dehydrogenase: mmsA (TPB0596_34980).
- 3-Oxopropanoate <=> Acetyl-CoA. 3-Oxopropanoate + CoA + NADP+ <=> Acetyl-CoA + CO2 + NADPH + H+ (R00706, EC 1.2.1.18). Catalysed by malonate-semialdehyde dehydrogenase (acetylating) / methylmalonate-semialdehyde dehydrogenase: mmsA.
- N-Acylsphingosine <=> Sphingosine. N-Acylsphingosine + H2O <=> Fatty acid + Sphingosine (R01494, EC 3.5.1.23). Catalysed by neutral ceramidase: TPB0596_19330.
- Octaketide bicyclic intermediate <=> (S)-Chiral alcohol. Octaketide bicyclic intermediate + NADPH + H+ <=> (S)-Chiral alcohol + NADP+ (R09306, EC 1.1.1.-). Catalysed by ketoreductase RED1: TPB0596_34320.
- (S)-Chiral alcohol <=> (S)-Hemiketal (R09307). Catalysed by ketoreductase RED1: TPB0596_34320.
- (S)-Hemiketal <=> (S)-DNPA. (S)-Hemiketal <=> (S)-DNPA + H2O (R09308, EC 4.2.1.-). Catalysed by ketoreductase RED1: TPB0596_34320.
- Acetoacetate <=> (R)-3-Hydroxybutanoate. (R)-3-Hydroxybutanoate + NAD+ <=> Acetoacetate + NADH + H+ (R01361, EC 1.1.1.30). Catalysed by 3-hydroxybutyrate dehydrogenase: TPB0596_07800.
- L-Serine <=> Pyruvate. L-Serine <=> Pyruvate + Ammonia (R00220, EC 4.3.1.17, 4.3.1.19). Catalysed by L-serine dehydratase: sdaA (TPB0596_02910); threonine dehydratase: ilvA.
- 3-Aminopropanal <=> beta-Alanine. 3-Aminopropanal + NAD+ + H2O <=> beta-Alanine + NADH + H+ (R00904, EC 1.2.1.3, 1.2.1.5). Catalysed by aldehyde dehydrogenase (NAD+): TPB0596_40350; aldehyde dehydrogenase (NAD(P)+): TPB0596_39660.
- 8-Amino-7-(carboxyamino)nonanoate <=> Dethiobiotin. 8-Amino-7-(carboxyamino)nonanoate + ATP <=> Dethiobiotin + ADP + Orthophosphate (R12934, EC 6.3.3.3). Catalysed by dethiobiotin synthetase: bioD.
- 1D-myo-Inositol 3-phosphate <=> myo-Inositol. 1D-myo-Inositol 3-phosphate + H2O <=> myo-Inositol + Orthophosphate (R01187, EC 3.1.3.25). Catalysed by myo-inositol-1(or 4)-monophosphatase: impA (TPB0596_25530), TPB0596_27130.
- 2-Oxo-2,3-dihydrofuran-5-acetate <=> 3-Oxoadipate. 2-Oxo-2,3-dihydrofuran-5-acetate + H2O <=> 3-Oxoadipate (R02991, EC 3.1.1.24). Catalysed by 3-oxoadipate enol-lactonase: TPB0596_02840.
- 1-Acyl-sn-glycerol 3-phosphate <=> Phosphatidate. Phosphatidate + CoA <=> 1-Acyl-sn-glycerol 3-phosphate + Acyl-CoA (R02241, EC 2.3.1.51). Catalysed by 1-acyl-sn-glycerol-3-phosphate acyltransferase: TPB0596_13560, TPB0596_18430, TPB0596_20990, TPB0596_25780.
- 1,2-Diacyl-sn-glycerol <=> Triacylglycerol. Triacylglycerol + CoA <=> 1,2-Diacyl-sn-glycerol + Acyl-CoA (R02251, EC 2.3.1.20). Catalysed by wax synthase / diacylglycerol O-acyltransferase: TPB0596_06930, TPB0596_13580, TPB0596_26620; diacylglycerol O-acyltransferase / trehalose O-mycolyltransferase / mycolyltransferase Ag85: TPB0596_02570, TPB0596_02580.
- 2,5-Dioxopentanoate <=> 2-Oxoglutarate. 2,5-Dioxopentanoate + NADP+ + H2O <=> 2-Oxoglutarate + NADPH + H+ (R00264, EC 1.2.1.26, 1.2.1.3). Catalysed by aldehyde dehydrogenase (NAD+): TPB0596_40350; 2,5-dioxopentanoate dehydrogenase: TPB0596_20650.
- (S)-1-Pyrroline-5-carboxylate <=> L-Proline. L-Proline + NAD+ <=> (S)-1-Pyrroline-5-carboxylate + NADH + H+ (R01248, EC 1.5.1.2). Catalysed by pyrroline-5-carboxylate reductase: proC.
- delta-Carotene <=> alpha-Carotene (R06962, EC 5.5.1.19). Catalysed by lycopene beta-cyclase: TPB0596_20180.
- Benzyl alcohol <=> Benzaldehyde. Benzyl alcohol + NAD+ <=> Benzaldehyde + NADH + H+ (R01763, EC 1.1.1.90). Catalysed by aryl-alcohol dehydrogenase: TPB0596_21970.
- L-Arogenate <=> L-Phenylalanine. L-Arogenate <=> L-Phenylalanine + H2O + CO2 (R00691, EC 4.2.1.51). Catalysed by prephenate dehydratase: pheA.
- O-Acetyl-L-serine + Hydrogen sulfide <=> L-Cysteine. O-Acetyl-L-serine + Hydrogen sulfide <=> L-Cysteine + Acetate (R00897, EC 2.5.1.47). Catalysed by cysteine synthase: TPB0596_07020.
- Nitrite <=> Ammonia. Ammonia + 3 NAD+ + 2 H2O <=> Nitrite + 3 NADH + 3 H+ (R00787, EC 1.7.1.15). Catalysed by nitrite reductase (NADH) large subunit: nirB (TPB0596_31630); nitrite reductase (NADH) small subunit: TPB0596_31640.
- UDP-alpha-D-galactose <=> UDP-alpha-D-galactofuranose (R00505, EC 5.4.99.9). Catalysed by UDP-galactopyranose mutase: glf (TPB0596_02370).
- Hexadecanoic acid <=> Palmitoyl-CoA. ATP + Hexadecanoic acid + CoA <=> AMP + Palmitoyl-CoA + Diphosphate (R01280, EC 6.2.1.3). Catalysed by long-chain-fatty-acid---CoA ligase: TPB0596_16170, TPB0596_18350, TPB0596_22470, TPB0596_25280, TPB0596_27210, TPB0596_27260, TPB0596_32780, fadD (TPB0596_43330).

The pathway described above: Metabolic pathways - Tsukamurella pulmonis
KEGG pathway tpul01100
